One subsystem of workspaceFinalTests12thSep (franciscozorrilla/Chalmers-iGEM2018), a genome-scale metabolic model of an organism or community that the file does not name: 6 reactions.

1. HMR_3975, EC 3.6.1.1
   H2O + PPi -> 2 Pi  (system)

2. HMR_6911, EC 1.5.5.1
   FADH2 + ubiquinone <-> FAD + ubiquinol  (system)

3. HMR_6916, EC 3.6.1.3, 3.6.1.5, 3.6.3.1, 3.6.3.10, 3.6.3.14, 3.6.3.9, 3.6.4.3, 3.6.4.4, 3.6.4.6, 3.6.4.12, 3.6.4.13
   ADP + Pi -> ATP + H2O  (system)

4. HMR_6921, EC 1.6.5.3
   H+ + NADH + ubiquinone -> NAD+ + ubiquinol  (system)

5. HMR_6914, EC 1.9.3.1
   4 ferrocytochrome C + 4 H+ + O2 -> 4 ferricytochrome C + 2 H2O  (system)

6. HMR_6918, EC 1.10.2.2
   2 ferricytochrome C + ubiquinol -> 2 ferrocytochrome C + 2 H+ + ubiquinone  (system)

Subsystem: Oxidative phosphorylation